A KEGG organism pathway
Organism: Methanoregula formicica (Prokaryotes > Archaea > Methanobacteriota > Methanoregula)
Projected from a reference pathway through KEGG orthologs, so not all of it need apply to this organism.

## Reaction sequence 1
1. Pyruvate => (S)-2-Acetolactate. (S)-2-Acetolactate + CO2 <=> 2 Pyruvate (R00226, EC 2.2.1.6). Catalysed by acetolactate synthase I/II/III large subunit: Metfor_1684; acetolactate synthase I/III small subunit: Metfor_1685.
2. (S)-2-Acetolactate <=> 3-Hydroxy-3-methyl-2-oxobutanoic acid (R05071, EC 1.1.1.86). Catalysed by ketol-acid reductoisomerase: Metfor_2711.
3. 3-Hydroxy-3-methyl-2-oxobutanoic acid => (R)-2,3-Dihydroxy-3-methylbutanoate. (R)-2,3-Dihydroxy-3-methylbutanoate + NADP+ <=> 3-Hydroxy-3-methyl-2-oxobutanoic acid + NADPH + H+ (R04440, EC 1.1.1.86). Catalysed by ketol-acid reductoisomerase: Metfor_2711.
- Alternative to steps 2-3: (S)-2-Acetolactate => (R)-2,3-Dihydroxy-3-methylbutanoate. (R)-2,3-Dihydroxy-3-methylbutanoate + NADP+ <=> (S)-2-Acetolactate + NADPH + H+ (R04439, EC 1.1.1.86). Catalysed by ketol-acid reductoisomerase: Metfor_2711.
4. (R)-2,3-Dihydroxy-3-methylbutanoate => 3-Methyl-2-oxobutanoic acid. (R)-2,3-Dihydroxy-3-methylbutanoate <=> 3-Methyl-2-oxobutanoic acid + H2O (R04441, EC 4.2.1.9). Catalysed by dihydroxy-acid dehydratase: Metfor_1657.
5. 3-Methyl-2-oxobutanoic acid <=> L-Valine. L-Valine + 2-Oxoglutarate <=> 3-Methyl-2-oxobutanoic acid + L-Glutamate (R01214, EC 2.6.1.42). Catalysed by branched-chain amino acid aminotransferase: Metfor_1744.
6. New starting compound: 2-Oxobutanoate => (S)-2-Aceto-2-hydroxybutanoate. Pyruvate + 2-Oxobutanoate <=> (S)-2-Aceto-2-hydroxybutanoate + CO2 (R08648, EC 2.2.1.6). Catalysed by acetolactate synthase I/II/III large subunit: Metfor_1684; acetolactate synthase I/III small subunit: Metfor_1685.
7. (S)-2-Aceto-2-hydroxybutanoate <=> (R)-3-Hydroxy-3-methyl-2-oxopentanoate (R05069, EC 1.1.1.86). Catalysed by ketol-acid reductoisomerase: Metfor_2711.
8. (R)-3-Hydroxy-3-methyl-2-oxopentanoate => (R)-2,3-Dihydroxy-3-methylpentanoate. (R)-2,3-Dihydroxy-3-methylpentanoate + NADP+ <=> (R)-3-Hydroxy-3-methyl-2-oxopentanoate + NADPH + H+ (R05068, EC 1.1.1.86). Catalysed by ketol-acid reductoisomerase: Metfor_2711.
9. (R)-2,3-Dihydroxy-3-methylpentanoate => (S)-3-Methyl-2-oxopentanoic acid. (R)-2,3-Dihydroxy-3-methylpentanoate <=> (S)-3-Methyl-2-oxopentanoic acid + H2O (R05070, EC 4.2.1.9). Catalysed by dihydroxy-acid dehydratase: Metfor_1657.
10. (S)-3-Methyl-2-oxopentanoic acid <=> L-Isoleucine. L-Isoleucine + 2-Oxoglutarate <=> (S)-3-Methyl-2-oxopentanoic acid + L-Glutamate (R02199, EC 2.6.1.42). Catalysed by branched-chain amino acid aminotransferase: Metfor_1744.

## Reaction sequence 2
1. L-Aspartate => 4-Phospho-L-aspartate. ATP + L-Aspartate <=> ADP + 4-Phospho-L-aspartate (R00480, EC 2.7.2.4). Catalysed by aspartate kinase: Metfor_0058.
2. 4-Phospho-L-aspartate => L-Aspartate 4-semialdehyde. L-Aspartate 4-semialdehyde + Orthophosphate + NADP+ <=> 4-Phospho-L-aspartate + NADPH + H+ (R02291, EC 1.2.1.11). Catalysed by aspartate-semialdehyde dehydrogenase: Metfor_1772.
3. L-Aspartate 4-semialdehyde => (2S,4S)-4-Hydroxy-2,3,4,5-tetrahydrodipicolinate. L-Aspartate 4-semialdehyde + Pyruvate <=> (2S,4S)-4-Hydroxy-2,3,4,5-tetrahydrodipicolinate + H2O (R10147, EC 4.3.3.7). Catalysed by 4-hydroxy-tetrahydrodipicolinate synthase: Metfor_1775.
4. (2S,4S)-4-Hydroxy-2,3,4,5-tetrahydrodipicolinate => 2,3,4,5-Tetrahydrodipicolinate. 2,3,4,5-Tetrahydrodipicolinate + NAD+ + H2O <=> (2S,4S)-4-Hydroxy-2,3,4,5-tetrahydrodipicolinate + NADH + H+ (R04198, EC 1.17.1.8). Catalysed by 4-hydroxy-tetrahydrodipicolinate reductase: Metfor_1774. Alternatively: 2,3,4,5-Tetrahydrodipicolinate + NADP+ + H2O <=> (2S,4S)-4-Hydroxy-2,3,4,5-tetrahydrodipicolinate + NADPH + H+ (R04199, EC 1.17.1.8). Catalysed by 4-hydroxy-tetrahydrodipicolinate reductase: Metfor_1774.
5. 2,3,4,5-Tetrahydrodipicolinate => LL-2,6-Diaminoheptanedioate. LL-2,6-Diaminoheptanedioate + 2-Oxoglutarate <=> 2,3,4,5-Tetrahydrodipicolinate + L-Glutamate + H2O (R07613, EC 2.6.1.83). Catalysed by LL-diaminopimelate aminotransferase: Metfor_0754.
6. LL-2,6-Diaminoheptanedioate <=> meso-2,6-Diaminoheptanedioate (R02735, EC 5.1.1.7). Catalysed by diaminopimelate epimerase: Metfor_0219.
7. meso-2,6-Diaminoheptanedioate => L-Lysine. meso-2,6-Diaminoheptanedioate <=> L-Lysine + CO2 (R00451, EC 4.1.1.20). Catalysed by diaminopimelate decarboxylase: Metfor_0218.

## Reaction sequence 3
1. Chorismate => Anthranilate. Chorismate + Ammonia <=> Anthranilate + Pyruvate + H2O (R00985, EC 4.1.3.27). Catalysed by anthranilate synthase component I: Metfor_2886; anthranilate synthase component II: Metfor_2887. Alternatively: Chorismate + L-Glutamine <=> Anthranilate + Pyruvate + L-Glutamate (R00986, EC 4.1.3.27). Catalysed by anthranilate synthase component I: Metfor_2886; anthranilate synthase component II: Metfor_2887.
2. Anthranilate => N-(5-Phospho-D-ribosyl)anthranilate. N-(5-Phospho-D-ribosyl)anthranilate + Diphosphate <=> Anthranilate + 5-Phospho-alpha-D-ribose 1-diphosphate (R01073, EC 2.4.2.18). Catalysed by anthranilate phosphoribosyltransferase: Metfor_2888.
3. N-(5-Phospho-D-ribosyl)anthranilate <=> 1-(2-Carboxyphenylamino)-1-deoxy-D-ribulose 5-phosphate (R03509, EC 5.3.1.24). Catalysed by phosphoribosylanthranilate isomerase: Metfor_2890.
4. 1-(2-Carboxyphenylamino)-1-deoxy-D-ribulose 5-phosphate => Indoleglycerol phosphate. 1-(2-Carboxyphenylamino)-1-deoxy-D-ribulose 5-phosphate <=> Indoleglycerol phosphate + CO2 + H2O (R03508, EC 4.1.1.48). Catalysed by indole-3-glycerol phosphate synthase: Metfor_2889.
5. Indoleglycerol phosphate => L-Tryptophan. L-Serine + Indoleglycerol phosphate <=> L-Tryptophan + D-Glyceraldehyde 3-phosphate + H2O (R02722, EC 4.2.1.20). Catalysed by tryptophan synthase alpha chain: Metfor_2892; tryptophan synthase beta chain: Metfor_2891; tryptophan synthase beta chain: Metfor_0089.

## Reaction sequence 4
1. L-Glutamate => N-Acetyl-L-glutamate. Acetyl-CoA + L-Glutamate <=> CoA + N-Acetyl-L-glutamate (R00259, EC 2.3.1.1). Catalysed by glutamate N-acetyltransferase / amino-acid N-acetyltransferase: Metfor_0083.
2. N-Acetyl-L-glutamate => N-Acetyl-L-glutamate 5-phosphate. ATP + N-Acetyl-L-glutamate <=> ADP + N-Acetyl-L-glutamate 5-phosphate (R02649, EC 2.7.2.8). Catalysed by acetylglutamate kinase: Metfor_0082.
3. N-Acetyl-L-glutamate 5-phosphate => N-Acetyl-L-glutamate 5-semialdehyde. N-Acetyl-L-glutamate 5-semialdehyde + Orthophosphate + NADP+ <=> N-Acetyl-L-glutamate 5-phosphate + NADPH + H+ (R03443, EC 1.2.1.38). Catalysed by N-acetyl-gamma-glutamyl-phosphate reductase: Metfor_0084.
4. N-Acetyl-L-glutamate 5-semialdehyde => N-Acetylornithine. N-Acetylornithine + 2-Oxoglutarate <=> N-Acetyl-L-glutamate 5-semialdehyde + L-Glutamate (R02283, EC 2.6.1.11). Catalysed by acetylornithine/N-succinyldiaminopimelate aminotransferase: Metfor_0703.
5. N-Acetylornithine => L-Ornithine. N-Acetylornithine + L-Glutamate <=> L-Ornithine + N-Acetyl-L-glutamate (R02282, EC 2.3.1.35). Catalysed by glutamate N-acetyltransferase / amino-acid N-acetyltransferase: Metfor_0083.

## Reaction sequence 5
1. Pyruvate => (R)-2-Methylmalate. Acetyl-CoA + Pyruvate + H2O <=> (R)-2-Methylmalate + CoA (R07399, EC 2.3.3.21). Catalysed by (R)-citramalate synthase: Metfor_1683.
2. (R)-2-Methylmalate => 2-Methylmaleate. (R)-2-Methylmalate <=> 2-Methylmaleate + H2O (R03896, EC 4.2.1.35). Catalysed by 3-isopropylmalate/(R)-2-methylmalate dehydratase large subunit: Metfor_0778; 3-isopropylmalate/(R)-2-methylmalate dehydratase small subunit: Metfor_0777.
3. 2-Methylmaleate => D-erythro-3-Methylmalate. 2-Methylmaleate + H2O <=> D-erythro-3-Methylmalate (R03898, EC 4.2.1.35). Catalysed by 3-isopropylmalate/(R)-2-methylmalate dehydratase large subunit: Metfor_0778; 3-isopropylmalate/(R)-2-methylmalate dehydratase small subunit: Metfor_0777.
4. D-erythro-3-Methylmalate => 2-Oxobutanoate. 2-Oxobutanoate + CO2 + NADH + H+ <=> D-erythro-3-Methylmalate + NAD+ (R00994, EC 1.1.1.85). Catalysed by 3-isopropylmalate dehydrogenase: Metfor_0776.

## Reaction sequence 6
1. D-Fructose 6-phosphate <=> D-arabino-Hex-3-ulose 6-phosphate. D-arabino-Hex-3-ulose 6-phosphate <=> D-Fructose 6-phosphate (R05339, EC 5.3.1.27). Catalysed by 6-phospho-3-hexuloisomerase: Metfor_1005, Metfor_1449; 3-hexulose-6-phosphate synthase / 6-phospho-3-hexuloisomerase: Metfor_2503.
2. D-arabino-Hex-3-ulose 6-phosphate <=> D-Ribulose 5-phosphate. D-Ribulose 5-phosphate + Formaldehyde <=> D-arabino-Hex-3-ulose 6-phosphate (R05338, EC 4.1.2.43). Catalysed by bifunctional enzyme Fae/Hps: Metfor_2057; 3-hexulose-6-phosphate synthase / 6-phospho-3-hexuloisomerase: Metfor_2503.
3. D-Ribulose 5-phosphate <=> D-Ribose 5-phosphate. D-Ribose 5-phosphate <=> D-Ribulose 5-phosphate (R01056, EC 5.3.1.6). Catalysed by ribose 5-phosphate isomerase A: Metfor_1877.

## Reaction sequence 7
1. Carbamoyl phosphate + L-Ornithine => L-Citrulline. Carbamoyl phosphate + L-Ornithine <=> Orthophosphate + L-Citrulline (R01398, EC 2.1.3.3). Catalysed by ornithine carbamoyltransferase: Metfor_2116.
2. L-Citrulline + L-Aspartate => N-(L-Arginino)succinate. ATP + L-Citrulline + L-Aspartate <=> AMP + Diphosphate + N-(L-Arginino)succinate (R01954, EC 6.3.4.5). Catalysed by argininosuccinate synthase: Metfor_2113.
3. N-(L-Arginino)succinate => L-Arginine + Fumarate. N-(L-Arginino)succinate <=> Fumarate + L-Arginine (R01086, EC 4.3.2.1). Catalysed by argininosuccinate lyase: Metfor_2408.

## Reaction sequence 8 (genes listed for only part of it)
1. L-Aspartate => 4-Phospho-L-aspartate. Reaction R00480 (Metfor_0058), as in step 1 of reaction sequence 2.
2. 4-Phospho-L-aspartate => L-Aspartate 4-semialdehyde. Reaction R02291 (Metfor_1772), as in step 2 of reaction sequence 2.
3. L-Aspartate 4-semialdehyde => (2S,4S)-4-Hydroxy-2,3,4,5-tetrahydrodipicolinate. Reaction R10147 (Metfor_1775), as in step 3 of reaction sequence 2.
4. (2S,4S)-4-Hydroxy-2,3,4,5-tetrahydrodipicolinate => 2,3,4,5-Tetrahydrodipicolinate. Reaction R04198 (Metfor_1774), as in step 4 of reaction sequence 2. Alternatively: Reaction R04199 (Metfor_1774), as in step 4 of reaction sequence 2.
5. 2,3,4,5-Tetrahydrodipicolinate => N-Succinyl-2-L-amino-6-oxoheptanedioate. Reaction R04365. No gene is listed for this step.
6. N-Succinyl-2-L-amino-6-oxoheptanedioate => N-Succinyl-LL-2,6-diaminoheptanedioate. N-Succinyl-LL-2,6-diaminoheptanedioate + 2-Oxoglutarate <=> N-Succinyl-2-L-amino-6-oxoheptanedioate + L-Glutamate (R04475, EC 2.6.1.17). Catalysed by acetylornithine/N-succinyldiaminopimelate aminotransferase: Metfor_0703.
7. N-Succinyl-LL-2,6-diaminoheptanedioate => LL-2,6-Diaminoheptanedioate. N-Succinyl-LL-2,6-diaminoheptanedioate + H2O <=> Succinate + LL-2,6-Diaminoheptanedioate (R02734, EC 3.5.1.18). Catalysed by succinyl-diaminopimelate desuccinylase: Metfor_1821.
8. LL-2,6-Diaminoheptanedioate => meso-2,6-Diaminoheptanedioate. Reaction R02735 (Metfor_0219), as in step 6 of reaction sequence 2.
9. meso-2,6-Diaminoheptanedioate => L-Lysine. Reaction R00451 (Metfor_0218), as in step 7 of reaction sequence 2.

## Reaction sequence 9 (genes listed for only part of it)
1. 5-Phospho-alpha-D-ribose 1-diphosphate => 1-(5-Phospho-D-ribosyl)-ATP. 1-(5-Phospho-D-ribosyl)-ATP + Diphosphate <=> ATP + 5-Phospho-alpha-D-ribose 1-diphosphate (R01071, EC 2.4.2.17). Catalysed by ATP phosphoribosyltransferase: Metfor_0031, Metfor_2313.
2. 1-(5-Phospho-D-ribosyl)-ATP => Phosphoribosyl-AMP. 1-(5-Phospho-D-ribosyl)-ATP + H2O <=> Phosphoribosyl-AMP + Diphosphate (R04035, EC 3.6.1.31). Catalysed by phosphoribosyl-ATP pyrophosphohydrolase: Metfor_0781.
3. Phosphoribosyl-AMP => 5-(5-Phospho-D-ribosylaminoformimino)-1-(5-phosphoribosyl)-imidazole-4-carboxamide. Phosphoribosyl-AMP + H2O <=> 5-(5-Phospho-D-ribosylaminoformimino)-1-(5-phosphoribosyl)-imidazole-4-carboxamide (R04037, EC 3.5.4.19). Catalysed by phosphoribosyl-AMP cyclohydrolase: Metfor_1060.
4. 5-(5-Phospho-D-ribosylaminoformimino)-1-(5-phosphoribosyl)-imidazole-4-carboxamide <=> N-(5'-Phospho-D-1'-ribulosylformimino)-5-amino-1-(5''-phospho-D-ribosyl)-4-imidazolecarboxamide (R04640, EC 5.3.1.16). Catalysed by phosphoribosylformimino-5-aminoimidazole carboxamide ribotide isomerase: Metfor_1273, Metfor_2312.
5. N-(5'-Phospho-D-1'-ribulosylformimino)-5-amino-1-(5''-phospho-D-ribosyl)-4-imidazolecarboxamide => D-erythro-1-(Imidazol-4-yl)glycerol 3-phosphate. N-(5'-Phospho-D-1'-ribulosylformimino)-5-amino-1-(5''-phospho-D-ribosyl)-4-imidazolecarboxamide + L-Glutamine <=> D-erythro-1-(Imidazol-4-yl)glycerol 3-phosphate + 1-(5'-Phosphoribosyl)-5-amino-4-imidazolecarboxamide + L-Glutamate (R04558, EC 4.3.2.10). Catalysed by imidazole glycerol-phosphate synthase subunit HisF: Metfor_1309, Metfor_2548; imidazole glycerol-phosphate synthase subunit HisH: Metfor_1310, Metfor_2044.
6. D-erythro-1-(Imidazol-4-yl)glycerol 3-phosphate => 3-(Imidazol-4-yl)-2-oxopropyl phosphate. D-erythro-1-(Imidazol-4-yl)glycerol 3-phosphate <=> 3-(Imidazol-4-yl)-2-oxopropyl phosphate + H2O (R03457, EC 4.2.1.19). Catalysed by imidazoleglycerol-phosphate dehydratase: Metfor_2311.
7. 3-(Imidazol-4-yl)-2-oxopropyl phosphate => L-Histidinol phosphate. L-Histidinol phosphate + 2-Oxoglutarate <=> 3-(Imidazol-4-yl)-2-oxopropyl phosphate + L-Glutamate (R03243, EC 2.6.1.9). Catalysed by histidinol-phosphate aminotransferase: Metfor_0704.
8. L-Histidinol phosphate => L-Histidinol. Reaction R03013. No gene is listed for this step.
9. L-Histidinol => L-Histidinal. L-Histidinol + NAD+ <=> L-Histidinal + NADH + H+ (R03012, EC 1.1.1.23). Catalysed by histidinol dehydrogenase: Metfor_0693.
10. L-Histidinal => L-Histidine. L-Histidinal + H2O + NAD+ <=> L-Histidine + NADH + H+ (R01163, EC 1.1.1.23). Catalysed by histidinol dehydrogenase: Metfor_0693.

## Reaction sequence 10 (genes listed for only part of it)
1. Glycerone phosphate <=> D-Glyceraldehyde 3-phosphate. D-Glyceraldehyde 3-phosphate <=> Glycerone phosphate (R01015, EC 5.3.1.1). Catalysed by triosephosphate isomerase (TIM): Metfor_1606.
2. D-Glyceraldehyde 3-phosphate <=> 3-Phospho-D-glyceroyl phosphate. D-Glyceraldehyde 3-phosphate + Orthophosphate + NAD+ <=> 3-Phospho-D-glyceroyl phosphate + NADH + H+ (R01061, EC 1.2.1.59). Catalysed by glyceraldehyde-3-phosphate dehydrogenase (NAD(P)+) (phosphorylating): Metfor_0186. Alternatively: D-Glyceraldehyde 3-phosphate + Orthophosphate + NADP+ <=> 3-Phospho-D-glyceroyl phosphate + NADPH + H+ (R01063, EC 1.2.1.59). Catalysed by glyceraldehyde-3-phosphate dehydrogenase (NAD(P)+) (phosphorylating): Metfor_0186.
3. 3-Phospho-D-glyceroyl phosphate <=> 3-Phospho-D-glycerate. ATP + 3-Phospho-D-glycerate <=> ADP + 3-Phospho-D-glyceroyl phosphate (R01512, EC 2.7.2.3). Catalysed by phosphoglycerate kinase: Metfor_0318.
4. 3-Phospho-D-glycerate <=> 2-Phospho-D-glycerate. 2-Phospho-D-glycerate <=> 3-Phospho-D-glycerate (R01518, EC 5.4.2.12). Catalysed by 2,3-bisphosphoglycerate-independent phosphoglycerate mutase: Metfor_0459, Metfor_2535.
5. 2-Phospho-D-glycerate <=> Phosphoenolpyruvate. 2-Phospho-D-glycerate <=> Phosphoenolpyruvate + H2O (R00658, EC 4.2.1.11). Catalysed by enolase 1/2/3: Metfor_0492.
6. Phosphoenolpyruvate => Pyruvate. Reaction R00200. No gene is listed for this step.

## Reaction sequence 11 (genes listed for only part of it)
1. L-Aspartate => 4-Phospho-L-aspartate. Reaction R00480 (Metfor_0058), as in step 1 of reaction sequence 2.
2. 4-Phospho-L-aspartate => L-Aspartate 4-semialdehyde. Reaction R02291 (Metfor_1772), as in step 2 of reaction sequence 2.
3. L-Aspartate 4-semialdehyde => L-Homoserine. L-Homoserine + NAD+ <=> L-Aspartate 4-semialdehyde + NADH + H+ (R01773, EC 1.1.1.3). Catalysed by homoserine dehydrogenase: Metfor_1501. Alternatively: L-Homoserine + NADP+ <=> L-Aspartate 4-semialdehyde + NADPH + H+ (R01775, EC 1.1.1.3). Catalysed by homoserine dehydrogenase: Metfor_1501.
4. L-Homoserine => O-Succinyl-L-homoserine. Succinyl-CoA + L-Homoserine <=> CoA + O-Succinyl-L-homoserine (R01777, EC 2.3.1.46). Catalysed by homoserine O-acetyltransferase/O-succinyltransferase: Metfor_2475.
5. O-Succinyl-L-homoserine => L-Cystathionine. Reaction R03260. No gene is listed for this step.
6. From the product of step 3: L-Homoserine => O-Phospho-L-homoserine. Reaction R01771. No gene is listed for this step.
7. O-Phospho-L-homoserine => L-Cystathionine. Reaction R13363. No gene is listed for this step.
8. L-Cystathionine => L-Homocysteine. Reaction R01286. No gene is listed for this step.
9. L-Homocysteine => L-Methionine. 5-Methyltetrahydropteroyltri-L-glutamate + L-Homocysteine <=> Tetrahydropteroyltri-L-glutamate + L-Methionine (R04405, EC 2.1.1.14). Catalysed by 5-methyltetrahydropteroyltriglutamate--homocysteine methyltransferase: Metfor_0231.

## Reaction sequence 12 (genes listed for only part of it)
1. Phosphoenolpyruvate + D-Erythrose 4-phosphate => 2-Dehydro-3-deoxy-D-arabino-heptonate 7-phosphate. Reaction R01826. No gene is listed for this step.
2. 2-Dehydro-3-deoxy-D-arabino-heptonate 7-phosphate => 3-Dehydroquinate. Reaction R03083. No gene is listed for this step.
3. 3-Dehydroquinate => 3-Dehydroshikimate. 3-Dehydroquinate <=> 3-Dehydroshikimate + H2O (R03084, EC 4.2.1.10). Catalysed by 3-dehydroquinate dehydratase I: Metfor_1603.
4. 3-Dehydroshikimate => Shikimate. Reaction R02413. No gene is listed for this step.
5. Shikimate => Shikimate 3-phosphate. ATP + Shikimate <=> ADP + Shikimate 3-phosphate (R02412, EC 2.7.1.71). Catalysed by shikimate kinase: Metfor_1690.
6. Shikimate 3-phosphate => 5-O-(1-Carboxyvinyl)-3-phosphoshikimate. Phosphoenolpyruvate + Shikimate 3-phosphate <=> Orthophosphate + 5-O-(1-Carboxyvinyl)-3-phosphoshikimate (R03460, EC 2.5.1.19). Catalysed by 3-phosphoshikimate 1-carboxyvinyltransferase: Metfor_1594.
7. 5-O-(1-Carboxyvinyl)-3-phosphoshikimate => Chorismate. 5-O-(1-Carboxyvinyl)-3-phosphoshikimate <=> Chorismate + Orthophosphate (R01714, EC 4.2.3.5). Catalysed by chorismate synthase: Metfor_1596.

## Reaction sequence 13
1. Chorismate <=> Prephenate (R01715, EC 5.4.99.5). Catalysed by chorismate mutase: Metfor_0075.
2. Prephenate => 3-(4-Hydroxyphenyl)pyruvate. Prephenate + NAD+ <=> 3-(4-Hydroxyphenyl)pyruvate + CO2 + NADH + H+ (R01728, EC 1.3.1.12). Catalysed by prephenate dehydrogenase: Metfor_1592.
3. 3-(4-Hydroxyphenyl)pyruvate => L-Tyrosine. L-Tyrosine + 2-Oxoglutarate <=> 3-(4-Hydroxyphenyl)pyruvate + L-Glutamate (R00734, EC 2.6.1.1, 2.6.1.9). Catalysed by aspartate aminotransferase: Metfor_0112, Metfor_1448; histidinol-phosphate aminotransferase: Metfor_0704.

## Further reactions
- L-Methionine => S-Adenosyl-L-methionine. Orthophosphate + Diphosphate + S-Adenosyl-L-methionine <=> ATP + L-Methionine + H2O (R00177, EC 2.5.1.6). Catalysed by S-adenosylmethionine synthetase: Metfor_2314.
- 2-Oxoglutarate + Acetyl-CoA => (R)-2-Hydroxybutane-1,2,4-tricarboxylate. Acetyl-CoA + H2O + 2-Oxoglutarate <=> (R)-2-Hydroxybutane-1,2,4-tricarboxylate + CoA (R00271, EC 2.3.3.14). Catalysed by methanogen homocitrate synthase: Metfor_2593.
- (R)-2-Hydroxybutane-1,2,4-tricarboxylate => (Z)-But-1-ene-1,2,4-tricarboxylate. (R)-2-Hydroxybutane-1,2,4-tricarboxylate <=> (Z)-But-1-ene-1,2,4-tricarboxylate + H2O (R03444, EC 4.2.1.114). Catalysed by methanogen homoaconitase large subunit: Metfor_2592; methanogen homoaconitase small subunit: Metfor_2591.
- (Z)-But-1-ene-1,2,4-tricarboxylate => Homoisocitrate. Homoisocitrate <=> (Z)-But-1-ene-1,2,4-tricarboxylate + H2O (R04371, EC 4.2.1.114). Catalysed by methanogen homoaconitase large subunit: Metfor_2592; methanogen homoaconitase small subunit: Metfor_2591.
- (R)-2-Hydroxybutane-1,2,4-tricarboxylate <=> Homoisocitrate (R09720, EC 4.2.1.114). Catalysed by methanogen homoaconitase large subunit: Metfor_2592; methanogen homoaconitase small subunit: Metfor_2591.
- Homoisocitrate => 2-Oxoadipate. Homoisocitrate + NAD+ <=> 2-Oxoadipate + CO2 + NADH + H+ (R01934, EC 1.1.1.87). Catalysed by methanogen homoisocitrate dehydrogenase: Metfor_2589.
- O-Phospho-L-homoserine => L-Threonine. O-Phospho-L-homoserine + H2O <=> L-Threonine + Orthophosphate (R01466, EC 4.2.3.1). Catalysed by threonine synthase: Metfor_2527.
- D-Fructose 1,6-bisphosphate <=> D-Glyceraldehyde 3-phosphate. D-Fructose 1,6-bisphosphate <=> Glycerone phosphate + D-Glyceraldehyde 3-phosphate (R01068, EC 4.1.2.13). Catalysed by fructose-bisphosphate aldolase, class II: Metfor_1617; fructose-bisphosphate aldolase / 2-amino-3,7-dideoxy-D-threo-hept-6-ulosonate synthase: Metfor_1589, Metfor_1590.
- 3-Phospho-D-glycerate <=> 3-Phosphonooxypyruvate. 3-Phospho-D-glycerate + NAD+ <=> 3-Phosphonooxypyruvate + NADH + H+ (R01513, EC 1.1.1.95). Catalysed by D-3-phosphoglycerate dehydrogenase / 2-oxoglutarate reductase: Metfor_0589.
- Phenylpyruvate => L-Phenylalanine. L-Phenylalanine + 2-Oxoglutarate <=> Phenylpyruvate + L-Glutamate (R00694, EC 2.6.1.1, 2.6.1.9). Catalysed by aspartate aminotransferase: Metfor_0112, Metfor_1448; histidinol-phosphate aminotransferase: Metfor_0704.
- L-Serine => O-Acetyl-L-serine. L-Serine + Acetyl-CoA <=> O-Acetyl-L-serine + CoA (R00586, EC 2.3.1.30). Catalysed by serine O-acetyltransferase: Metfor_2462.
- D-Ribose 5-phosphate => 5-Phospho-alpha-D-ribose 1-diphosphate. ATP + D-Ribose 5-phosphate <=> AMP + 5-Phospho-alpha-D-ribose 1-diphosphate (R01049, EC 2.7.6.1). Catalysed by ribose-phosphate pyrophosphokinase: Metfor_0293.
- Pyruvate => Oxaloacetate. ATP + Pyruvate + HCO3- <=> ADP + Orthophosphate + Oxaloacetate (R00344, EC 6.4.1.1). Catalysed by pyruvate carboxylase subunit A: Metfor_1317; pyruvate carboxylase subunit B: Metfor_1318.
- 3-Methyl-2-oxobutanoic acid => alpha-Isopropylmalate. alpha-Isopropylmalate + CoA <=> Acetyl-CoA + 3-Methyl-2-oxobutanoic acid + H2O (R01213, EC 2.3.3.13). Catalysed by 2-isopropylmalate synthase: Metfor_1167.
- alpha-Isopropylmalate => (2R,3S)-3-Isopropylmalate. (2R,3S)-3-Isopropylmalate <=> alpha-Isopropylmalate (R10170, EC 4.2.1.33). Catalysed by 3-isopropylmalate/(R)-2-methylmalate dehydratase large subunit: Metfor_0778; 3-isopropylmalate/(R)-2-methylmalate dehydratase small subunit: Metfor_0777.
- (2R,3S)-3-Isopropylmalate => 4-Methyl-2-oxopentanoate. (2R,3S)-3-Isopropylmalate + NAD+ <=> 4-Methyl-2-oxopentanoate + CO2 + NADH + H+ (R10052, EC 1.1.1.85). Catalysed by 3-isopropylmalate dehydrogenase: Metfor_0776.
- L-Aspartate <=> Oxaloacetate. L-Aspartate + 2-Oxoglutarate <=> Oxaloacetate + L-Glutamate (R00355, EC 2.6.1.1). Catalysed by aspartate aminotransferase: Metfor_0112, Metfor_1448.
- L-Aspartate => L-Asparagine. ATP + L-Aspartate + L-Glutamine + H2O <=> AMP + Diphosphate + L-Asparagine + L-Glutamate (R00578, EC 6.3.5.4). Catalysed by asparagine synthase (glutamine-hydrolysing): Metfor_0202, Metfor_2133.
- L-Glutamate => L-Glutamine. ATP + L-Glutamate + Ammonia <=> ADP + Orthophosphate + L-Glutamine (R00253, EC 6.3.1.2). Catalysed by glutamine synthetase: Metfor_1195, Metfor_1225.
- Glycine <=> L-Serine. 5,10-Methylenetetrahydrofolate + Glycine + H2O <=> Tetrahydrofolate + L-Serine (R00945, EC 2.1.2.1). Catalysed by glycine hydroxymethyltransferase: Metfor_0530.
- L-Histidinol => L-Histidine. L-Histidinol + 2 NAD+ + H2O <=> L-Histidine + 2 NADH + 2 H+ (R01158, EC 1.1.1.23). Catalysed by histidinol dehydrogenase: Metfor_0693.
- L-Leucine <=> 4-Methyl-2-oxopentanoate. L-Leucine + 2-Oxoglutarate <=> 4-Methyl-2-oxopentanoate + L-Glutamate (R01090, EC 2.6.1.42). Catalysed by branched-chain amino acid aminotransferase: Metfor_1744.

Name of this pathway: Biosynthesis of amino acids - Methanoregula formicica
KEGG pathway mfo01230
Class: Pathway map

This map presents a modular architecture of the biosynthesis pathways of twenty amino acids, which may be viewed as consisting of the core part and its extensions. The core part is the KEGG module for conversion of three-carbon compounds from glyceraldehyde-3P to pyruvate, together with the pathways around serine and glycine. This KEGG module is the most conserved one in the KEGG MODULE database and is found in almost all the completely sequenced genomes. The extensions are the pathways containing the reaction modules RM001, RM033, RM032, and RM002 for biosynthesis of branched-chain amino acids (left) and basic amino acids (bottom), and the pathways for biosynthesis of histidine and aromatic amino acids (top right). It is interesting to note that the so-called essential amino acids that cannot be synthesized in human and other organisms generally appear in these extensions. Furthermore, the bottom extension of basic amino acids appears to be most divergent containing multiple pathways for lysine biosynthesis and multiple gene sets for arginine biosynthesis.

## Modules complete in this genome
- Lysine biosynthesis, DAP aminotransferase pathway, aspartate => lysine (M00527)
- Valine/isoleucine biosynthesis, pyruvate => valine / 2-oxobutanoate => isoleucine (M00019)
- Cysteine biosynthesis, serine => cysteine (M00021)
- Tryptophan biosynthesis, chorismate => tryptophan (M00023)
- Ornithine biosynthesis, glutamate => ornithine (M00028)
- PRPP biosynthesis, ribose-5P => PRPP (M00005)
- Isoleucine biosynthesis, pyruvate => 2-oxobutanoate (M00535)
- 2-Oxocarboxylic acid chain extension, 2-oxoglutarate => 2-oxoadipate => 2-oxopimelate => 2-oxosuberate (M00608)
- Pentose phosphate pathway, archaea, fructose-6P => ribose-5P (M00580)
- Leucine biosynthesis, 2-oxoisovalerate => 2-oxoisocaproate (M00432)
- Arginine biosynthesis, ornithine => arginine (M00844)
